initial_model (xw685813-arch/ecixeh674): Glycerophospholipid metabolism
Organism: an organism or community that the file does not name
36 reactions and 8 genes.
The model file names no subsystems; reactions are grouped by the subsystem or pathway that their identifiers have in BiGG, VMH, KEGG or MetaCyc, so a group may be only a fragment of its pathway.

1. 1-tetradecanoyl-sn-glycerol 3-phosphate O-acyltransferase (n-C14:0) (rxn08084_c0), EC 2.3.1.51
   H+ + Myristoyl-ACP + 1-tetradecanoyl-sn-glycerol 3-phosphate -> ACP + 1,2-ditetradecanoyl-sn-glycerol 3-phosphate  (cytosol)
   Genes: Y3.CDS.1771

2. CDP-diacylglycerol synthetase (n-C14:0) (rxn08307_c0), EC 2.7.7.41
   CTP + 1,2-ditetradecanoyl-sn-glycerol 3-phosphate -> PPi + H+ + CDP-1,2-ditetradecanoylglycerol  (cytosol)
   Genes: Y3.CDS.1969

3. Phosphatidylglycerol synthase (n-C14:0) (rxn09109_c0), EC 2.7.8.5
   Glycerol-3-phosphate + CDP-1,2-ditetradecanoylglycerol <-> CMP + Phosphatidylglycerophosphate ditetradecanoyl  (cytosol)
   Genes: Y3.CDS.2377

4. diacylglycerol kinase (n-C14:1) (rxn08296_c0), EC 2.7.1.107
   ATP + 1,2-Diacyl-sn-glycerol ditetradec-7-enoyl -> ADP + 1,2-ditetradec-7-enoyl-sn-glycerol 3-phosphate  (cytosol)
   Genes: Y3.CDS.1465

5. CDP-diacylglycerol synthetase (n-C14:1) (rxn08308_c0), EC 2.7.7.41
   CTP + 1,2-ditetradec-7-enoyl-sn-glycerol 3-phosphate -> PPi + H+ + CDP-1,2-ditetradec-7-enoylglycerol  (cytosol)
   Genes: Y3.CDS.1969

6. Phosphatidylglycerol synthase (n-C14:1) (rxn09110_c0), EC 2.7.8.5
   Glycerol-3-phosphate + CDP-1,2-ditetradec-7-enoylglycerol <-> CMP + Phosphatidylglycerophosphate ditetradec-7-enoyl  (cytosol)
   Genes: Y3.CDS.2377

7. Glycerophosphodiester phosphodiesterase (Glycerophosphoglycerol) (rxn08669_c0), EC 3.1.4.46
   H2O + Glycerophosphoglycerol -> H+ + Glycerol-3-phosphate + Glycerol  (cytosol)
   Genes: Y3.CDS.1140

8. sn-Glycerol-3-phosphate:NADP+ 2-oxidoreductase (rxn00612_c0), EC 1.1.1.94
   NADP + Glycerol-3-phosphate <-> NADPH + H+ + Glycerone-phosphate  (cytosol)
   Genes: Y3.CDS.1426

9. sn-Glycerol-3-phosphate:NAD+ 2-oxidoreductase (rxn00611_c0), EC 1.1.1.94, 1.1.1.8
   NAD + Glycerol-3-phosphate <-> NADH + H+ + Glycerone-phosphate  (cytosol)
   Genes: Y3.CDS.1426

10. Phosphatidylglycerol synthase (n-C16:0) (rxn09111_c0), EC 2.7.8.5
   Glycerol-3-phosphate + CDP-1,2-dihexadecanoylglycerol <-> CMP + Phosphatidylglycerophosphate dihexadecanoyl  (cytosol)
   Genes: Y3.CDS.2377

11. Phosphatidylglycerol synthase (n-C18:1) (rxn09114_c0), EC 2.7.8.5
   Glycerol-3-phosphate + CDP-1,2-dioctadec-11-enoylglycerol <-> CMP + Phosphatidylglycerophosphate dioctadec-11-enoyl  (cytosol)
   Genes: Y3.CDS.2377

12. glycerol-3-phosphate acyltransferase (C12:0) (rxn08546_c0), EC 2.3.1.15
   Glycerol-3-phosphate + Dodecanoyl-ACP -> ACP + 1-dodecanoyl-sn-glycerol 3-phosphate  (cytosol)
   Genes: Y3.CDS.383 and Y3.CDS.3149

13. Phosphatidylglycerol synthase (n-C18:0) (rxn09113_c0), EC 2.7.8.5
   Glycerol-3-phosphate + CDP-1,2-dioctadecanoylglycerol <-> CMP + Phosphatidylglycerophosphate dioctadecanoyl  (cytosol)
   Genes: Y3.CDS.2377

14. phosphatidylglycerol phosphate phosphatase (n-C18:0) (rxn09106_c0), EC 3.1.3.27
   H2O + Phosphatidylglycerophosphate dioctadecanoyl -> H+ + Phosphatidylglycerol dioctadecanoyl + Phosphate  (cytosol)

15. Glycerophosphodiester phosphodiesterase (Glycerophosphoserine) (rxn08668_c0), EC 3.1.4.46
   H2O + Glycerophosphoserine <-> L-Serine + H+ + Glycerol-3-phosphate  (cytosol)
   Genes: Y3.CDS.1140

16. Phosphatidylserine syntase (n-C18:0) (rxn09210_c0), EC 2.7.8.8
   L-Serine + CDP-1,2-dioctadecanoylglycerol -> phosphatidylserine dioctadecanoyl + 2 H+ + CMP  (cytosol)

17. Phosphatidylserine decarboxylase (n-C18:0) (rxn09202_c0), EC 4.1.1.65
   2 H+ + phosphatidylserine dioctadecanoyl -> phosphatidylethanolamine dioctadecanoyl + CO2  (cytosol)

18. glycerol-3-phosphate acyltransferase (C14:1) (rxn08548_c0), EC 2.3.1.15
   2 H+ + Glycerol-3-phosphate + Tetradecenoyl-ACP -> ACP + 1-tetradec-7-enoyl-sn-glycerol 3-phosphate  (cytosol)
   Genes: Y3.CDS.383 and Y3.CDS.3149

19. glycerol-3-phosphate acyltransferase (C16:0) (rxn08549_c0), EC 2.3.1.15
   2 H+ + Glycerol-3-phosphate + Palmitoyl-ACP -> ACP + 1-hexadecanoyl-sn-glycerol 3-phosphate  (cytosol)
   Genes: Y3.CDS.383 and Y3.CDS.3149

20. Phosphatidylglycerol synthase (n-C12:0) (rxn09108_c0), EC 2.7.8.5
   Glycerol-3-phosphate + CDP-1,2-didodecanoylglycerol <-> CMP + Phosphatidylglycerophosphate didodecanoyl  (cytosol)
   Genes: Y3.CDS.2377

21. Phosphatidylglycerol synthase (n-C16:1) (rxn09112_c0), EC 2.7.8.5
   Glycerol-3-phosphate + CDP-1,2-dihexadec-9-enoylglycerol <-> CMP + Phosphatidylglycerophosphate dihexadec-9-enoyl  (cytosol)
   Genes: Y3.CDS.2377

22. CTP:sn-glycerol-3-phosphate cytidylyltransferase (rxn00621_c0), EC 2.7.7.39
   CTP + Glycerol-3-phosphate -> PPi + CDPglycerol  (cytosol)

23. sn-Glycero-3-phosphocholine glycerophosphohydrolase (rxn00758_c0), EC 3.1.4.46, 3.1.4.2
   H2O + Glycerophosphocholine -> H+ + Glycerol-3-phosphate + Choline  (cytosol)
   Genes: Y3.CDS.1140

24. diacylglycerol kinase (n-C18:1) (rxn08300_c0), EC 2.7.1.107
   ATP + 1,2-Diacyl-sn-glycerol dioctadec-11-enoyl <-> ADP + 1,2-dioctadec-11-enoyl-sn-glycerol 3-phosphate  (cytosol)
   Genes: Y3.CDS.1465

25. CDP-diacylglycerol synthetase (n-C18:1) (rxn08312_c0), EC 2.7.7.41
   CTP + 1,2-dioctadec-11-enoyl-sn-glycerol 3-phosphate -> PPi + H+ + CDP-1,2-dioctadec-11-enoylglycerol  (cytosol)
   Genes: Y3.CDS.1969

26. diacylglycerol kinase (n-C16:0) (rxn08297_c0), EC 2.7.1.107
   ATP + 1,2-Diacyl-sn-glycerol dihexadecanoyl -> ADP + 1,2-dihexadecanoyl-sn-glycerol 3-phosphate  (cytosol)
   Genes: Y3.CDS.1465

27. CDP-diacylglycerol synthetase (n-C16:0) (rxn08309_c0), EC 2.7.7.41
   CTP + 1,2-dihexadecanoyl-sn-glycerol 3-phosphate -> PPi + H+ + CDP-1,2-dihexadecanoylglycerol  (cytosol)
   Genes: Y3.CDS.1969

28. diacylglycerol kinase (n-C18:0) (rxn08299_c0), EC 2.7.1.107
   ATP + 1,2-Diacyl-sn-glycerol dioctadecanoyl -> ADP + 1,2-dioctadecanoyl-sn-glycerol 3-phosphate  (cytosol)
   Genes: Y3.CDS.1465

29. CDP-diacylglycerol synthetase (n-C18:0) (rxn08311_c0), EC 2.7.7.41
   CTP + 1,2-dioctadecanoyl-sn-glycerol 3-phosphate -> PPi + H+ + CDP-1,2-dioctadecanoylglycerol  (cytosol)
   Genes: Y3.CDS.1969

30. 1-octadec-7-enoyl-sn-glycerol 3-phosphate O-acyltransferase (n-C18:1) (rxn08089_c0), EC 2.3.1.51
   H+ + Octadecenoyl-ACP + 1-octadec-11-enoyl-sn-glycerol 3-phosphate -> ACP + 1,2-dioctadec-11-enoyl-sn-glycerol 3-phosphate  (cytosol)
   Genes: Y3.CDS.1771

31. sn-Glycero-3-phosphoethanolamine glycerophosphohydrolase (rxn01073_c0), EC 3.1.4.46, 3.1.4.2
   H2O + Glycerophosphoethanolamine -> H+ + Glycerol-3-phosphate + Aminoethanol  (cytosol)
   Genes: Y3.CDS.1140

32. diacylglycerol kinase (n-C12:0) (rxn08294_c0), EC 2.7.1.107
   ATP + 1,2-Diacyl-sn-glycerol didodecanoyl -> ADP + 1,2-didodecanoyl-sn-glycerol 3-phosphate  (cytosol)
   Genes: Y3.CDS.1465

33. CDP-diacylglycerol synthetase (n-C12:0) (rxn08306_c0), EC 2.7.7.41
   CTP + 1,2-didodecanoyl-sn-glycerol 3-phosphate -> PPi + H+ + CDP-1,2-didodecanoylglycerol  (cytosol)
   Genes: Y3.CDS.1969

34. diacylglycerol kinase (n-C14:0) (rxn08295_c0), EC 2.7.1.107
   ATP + 1,2-Diacyl-sn-glycerol ditetradecanoyl -> ADP + 1,2-ditetradecanoyl-sn-glycerol 3-phosphate  (cytosol)
   Genes: Y3.CDS.1465

35. diacylglycerol kinase (n-C16:1) (rxn08298_c0), EC 2.7.1.107
   ATP + 1,2-Diacyl-sn-glycerol dihexadec-9-enoyl -> ADP + 1,2-dihexadec-9-enoyl-sn-glycerol 3-phosphate  (cytosol)
   Genes: Y3.CDS.1465

36. CDP-diacylglycerol synthetase (n-C16:1) (rxn08310_c0), EC 2.7.7.41
   CTP + 1,2-dihexadec-9-enoyl-sn-glycerol 3-phosphate -> PPi + H+ + CDP-1,2-dihexadec-9-enoylglycerol  (cytosol)
   Genes: Y3.CDS.1969

Genes: Y3.CDS.1771, Y3.CDS.1465, Y3.CDS.1969, Y3.CDS.1140, Y3.CDS.1426, Y3.CDS.2377, Y3.CDS.383, Y3.CDS.3149